One subsystem of AGORA2 Helicobacter pylori CPY1662, a genome-scale metabolic model of Helicobacter pylori CPY1662, version 2.01: 5 reactions and 8 genes.
Reactions are grouped by the subsystem they have in other AGORA2 strains.

- L-arginine + H2O -> Ornithine + Urea in the cytoplasm. Arginase (EC 3.5.3.1), encoded by WP_001920249.1 or HPCPY1662_RS09505. Rhea 20572; KEGG R00551; MetaNetX MNXR95945.
- L-arginine + Glycine <-> guanidinoacetic acid + Ornithine in the cytoplasm. Glycine Amidinotransferase, Cytosolic (EC 2.1.4.1), encoded by HPCPY1662_RS09290 or WP_001920209.1. MetaNetX MNXR100312.
- H+ + Ornithine -> CO2 + Putrescine in the cytoplasm. Ornithine Decarboxylase (EC 4.1.1.17), encoded by WP_001919435.1 or HPCPY1662_RS04920. Rhea 22967; KEGG R00670; MetaNetX MNXR102209.
- S-Adenosylmethioninamine + Putrescine -> 5-Methylthioadenosine + H+ + Spermidine in the cytoplasm. Spermidine Synthase (EC 2.5.1.16), encoded by WP_001919244.1 or HPCPY1662_RS03845. KEGG R01920; MetaNetX MNXR95860.
- L-Glutamate 5-semialdehyde -> 1-Pyrroline-5-carboxylate + H2O + H+ in the cytoplasm. L-Glutamate 5-Semialdehyde Dehydratase (Spontaneous), no gene assigned. Rhea 28237; KEGG R03314; MetaNetX MNXR99897.

Subsystem: Urea cycle